gapfilled_cpd02229_c0 (C-CoMP-STC/GEM-mit1002): Glycine, serine and threonine metabolism
Organism: an organism or community that the file does not name
25 reactions and 33 genes.
The model file names no subsystems; reactions are grouped by the subsystem or pathway that their identifiers have in BiGG, VMH, KEGG or MetaCyc, so a group may be only a fragment of its pathway.

1. ATP:L-aspartate 4-phosphotransferase, EC 2.7.2.4
   ATP + L-Aspartate <-> ADP + 4-Phospho-L-aspartate  (cytosol)
   Genes: 756 or 2982

2. L-Aspartate-4-semialdehyde:NADP+ oxidoreductase (phosphorylating), EC 1.2.1.11
   NADPH + H+ + 4-Phospho-L-aspartate -> NADP + Phosphate + L-Aspartate4-semialdehyde  (cytosol)
   Genes: 2446 or 1308

3. L-Homoserine:NAD+ oxidoreductase, EC 1.1.1.3
   NAD + L-Homoserine <-> NADH + H+ + L-Aspartate4-semialdehyde  (cytosol)
   Genes: 2982

4. L-Homoserine:NADP+ oxidoreductase, EC 1.1.1.3
   NADP + L-Homoserine <-> NADPH + H+ + L-Aspartate4-semialdehyde  (cytosol)
   Genes: 2982

5. Aminoacetone:oxygen oxidoreductase(deaminating)(flavin-containing), EC 1.4.3.21, 1.4.3.4
   H2O + O2 + Aminoacetone -> NH3 + H2O2 + 2-Oxopropanal  (cytosol)
   Genes: 2596

6. ATP:L-homoserine O-phosphotransferase, EC 2.7.1.39
   ATP + L-Homoserine -> ADP + H+ + O-Phospho-L-homoserine  (cytosol)
   Genes: 2981

7. O-phospho-L-homoserine phosphate-lyase (adding water;L-threonine-forming), EC 4.2.3.1, 4.2.99.2
   H2O + O-Phospho-L-homoserine -> Phosphate + L-Threonine  (cytosol)
   Genes: 2980

8. L-threonine ammonia-lyase (2-oxobutanoate-forming), EC 4.3.1.19
   L-Threonine -> NH3 + 2-Oxobutyrate  (cytosol)
   Genes: 3919

9. L-Threonine:NAD+ oxidoreductase, EC 1.1.1.103
   NAD + L-Threonine <-> NADH + H+ + L-2-Amino-acetoacetate  (cytosol)
   Genes: 60

10. O-phospho-L-serine phosphohydrolase, EC 3.1.3.3
   H2O + phosphoserine -> Phosphate + L-Serine  (cytosol)
   Genes: 2618

11. L-serine ammonia-lyase, EC 4.2.1.13, 4.3.1.17, 4.3.1.19
   L-Serine -> NH3 + Pyruvate  (cytosol)
   Genes: (1927 and 1927) or 3333 or 3919

12. L-Serine:pyruvate aminotransferase, EC 2.6.1.51
   Pyruvate + L-Serine <-> L-Alanine + Hydroxypyruvate  (cytosol)
   Genes: 1940 or 1527

13. 5,10-Methylenetetrahydrofolate:glycine hydroxymethyltransferase, EC 2.1.2.1
   H2O + Glycine + 5-10-Methylenetetrahydrofolate <-> L-Serine + Tetrahydrofolate  (cytosol)
   Genes: 536 or 2612

14. L-serine hydro-lyase [adding 1-C-(indol-3-yl)glycerol 3-phosphate; L-tryptophan and glyceraldehyde-3-phosphate-forming], EC 4.2.1.20
   L-Serine + Indoleglycerol phosphate -> H2O + L-Tryptophan + Glyceraldehyde3-phosphate  (cytosol)
   Genes: 1373 and 1372

15. L-serine hydro-lyase (adding homocysteine; L-cystathionine-forming), EC 4.2.1.22
   L-Serine + Homocysteine <-> H2O + (2R)-2-azaniumyl-4-{[(2R)-2-azaniumyl-2-carboxylatoethyl]sulfanyl}butanoate  (cytosol)

16. S-aminomethyldihydrolipoylprotein:(6S)-tetrahydrofolate aminomethyltransferase (ammonia-forming), EC 2.1.2.10
   Tetrahydrofolate + S-Aminomethyldihydrolipoylprotein -> NH3 + 5-10-Methylenetetrahydrofolate + Dihydrolipolprotein  (cytosol)
   Genes: 2871 and 2872

17. glycine:lipoylprotein oxidoreductase (decarboxylating and acceptor-aminomethylating), EC 1.4.4.2
   Glycine + H+ + Lipoylprotein -> CO2 + S-Aminomethyldihydrolipoylprotein  (cytosol)
   Genes: 2870

18. 3-Phospho-D-glycerate:NAD+ 2-oxidoreductase, EC 1.1.1.95
   NAD + 3-Phosphoglycerate <-> NADH + H+ + 3-Phosphonooxypyruvate  (cytosol)
   Genes: 2890 or 3933 or 3054

19. 3-Phosphoserine:2-oxoglutarate aminotransferase, EC 2.6.1.52
   2-Oxoglutarate + phosphoserine <-> L-Glutamate + 3-Phosphonooxypyruvate  (cytosol)
   Genes: 2107

20. Glycine:2-oxoglutarate aminotransferase, EC 2.6.1.4, 2.6.1.44
   2-Oxoglutarate + Glycine <-> L-Glutamate + Glyoxalate  (cytosol)

21. choline dehydrogenase, EC 1.1.1.1
   NAD + Choline <-> NADH + H+ + Betaine aldehyde  (cytosol)
   Genes: 2808 or 616 or 1394 or 3149 or 358 or 1446

22. p-cumic alcohol:NAD+ oxidoreductase, EC 1.2.1.8
   H2O + NAD + Betaine aldehyde -> NADH + 2 H+ + BET  (cytosol)
   Genes: 2807

23. p-Cumic alcohol:NADP+ oxidoreductase, EC 1.2.1.8
   H2O + NADP + Betaine aldehyde -> NADPH + 2 H+ + BET  (cytosol)
   Genes: 2807

24. Acetyl-CoA:glycine C-acetyltransferase, EC 2.3.1.29
   Acetyl-CoA + Glycine -> CoA + L-2-Amino-acetoacetate  (cytosol)
   Genes: 59

25. glycine:oxygen oxidoreductase (deaminating), EC 1.4.3.19, 1.4.3.2, 1.4.3.3
   H2O + O2 + Glycine -> NH3 + H2O2 + Glyoxalate  (cytosol)